Generated by homology with MetaCyc database (JunGeng/Microbiota-D3): gluconeogenesis II (Methanobacterium thermoautotrophicum)
Organism: Bacteroides fragilis YCH46
9 reactions and 12 genes.

1. carbonic anhydrase;carbonate dehydratase;beta-carbonic anhydrase, EC 4.2.1.1
   hydrogencarbonate + H+ ⇌ CO2 + H2O  (system)
   Genes: YP_100564.1
   Evidence: PMID 2433278

2. fructose-bisphosphate aldolase;fructose-1,6-bisphosphate aldolase;D-fructose-1,6-bisphosphate D-glyceraldehyde-3-phosphate-lyase (glycerone-phosphate-forming);fructose bisphosphate aldolase;D-fructose 1,6-bisphosphate aldolase, EC 4.1.2.13
   beta-D-fructose 1,6-bisphosphate ⇌ glycerone phosphate + D-glyceraldehyde 3-phosphate  (system)
   Genes: YP_100529.1

3. triose phosphate isomerase;D-glyceraldehyde-3-phosphate aldose-ketose-isomerase;triosephosphate isomerase;triose-phosphate isomerase, EC 5.3.1.1
   D-glyceraldehyde 3-phosphate ⇌ glycerone phosphate  (system)
   Genes: YP_101232.1

4. 2,3-bisphosphoglycerate-independent phosphoglycerate mutase;2,3-bisphosphoglycerate-dependent phosphoglycerate mutase;cofactor-independent phosphoglycerate mutase, EC 5.4.2.12
   2-phospho-D-glycerate ⇌ 3-phospho-D-glycerate  (system)
   Genes: YP_097575.1 or YP_097892.1

5. enolase;phosphoglycerate enolase;phosphopyruvate hydratase, EC 4.2.1.11
   2-phospho-D-glycerate ⇌ phosphoenolpyruvate + H2O  (system)
   Genes: YP_098472.1

6. pyruvate kinase, EC 2.7.1.40
   ADP + phosphoenolpyruvate + H+ → ATP + pyruvate  (system)
   Genes: YP_101753.1

7. pyruvate synthase;pyruvate:ferredoxin oxidoreductase;pyruvate ferredoxin oxidoreductase;pyruvate-ferredoxin oxidoreductase, EC 1.2.7.1
   CoA + 2 Oxidized-ferredoxins + pyruvate ⇌ acetyl-CoA + CO2 + H+ + 2 Reduced-ferredoxins  (system)
   Genes: YP_100610.1

8. pyruvate carboxylase, EC 6.4.1.1
   ATP + hydrogencarbonate + pyruvate → ADP + oxaloacetate + H+ + phosphate  (system)
   Genes: YP_098894.1 or YP_099174.1 or YP_100220.1

9. phosphohexose isomerase;phosphoglucose isomerase;glucose-6-phosphate isomerase;Glucose-6-phosphate isomerase;glucose 6-phosphate isomerase, EC 5.3.1.9
   D-glucose-6-phosphate ⇌ beta-D-fructofuranose 6-phosphate  (system)
   Genes: YP_101088.1